Pathway: Nucleotide metabolism - Magnetospirillum sp. ME-1
KEGG pathway magn01232
Organism: Magnetospirillum sp. ME-1 (Prokaryotes > Bacteria > Alphaproteobacteria > Magnetospirillum)
Genes are placed on KEGG's reference pathway by orthology. The organism may not use every step.
Class: Pathway map

## Guanine ribonucleotide biosynthesis, IMP => GDP,GTP (module M00050, complete in this genome)
Step 1: IMP => Xanthosine 5'-phosphate. IMP + NAD+ + H2O <=> Xanthosine 5'-phosphate + NADH + H+ (R01130, EC 1.1.1.205). Catalysed by IMP dehydrogenase: WV31_15905.
Step 2: Xanthosine 5'-phosphate => GMP. ATP + Xanthosine 5'-phosphate + Ammonia <=> AMP + Diphosphate + GMP (R01230, EC 6.3.5.2). Catalysed by GMP synthase (glutamine-hydrolysing): WV31_02330, WV31_16345. Alternatively: ATP + Xanthosine 5'-phosphate + L-Glutamine + H2O <=> AMP + Diphosphate + GMP + L-Glutamate (R01231, EC 6.3.5.2). Catalysed by GMP synthase (glutamine-hydrolysing): WV31_02330, WV31_16345.
Step 3: GMP <=> GDP. ATP + GMP <=> ADP + GDP (R00332, EC 2.7.4.8). Catalysed by guanylate kinase: WV31_01515.
Step 4: GDP <=> GTP. ATP + GDP <=> ADP + GTP (R00330, EC 2.7.4.6). Catalysed by nucleoside-diphosphate kinase: WV31_01150.

## Pyrimidine ribonucleotide biosynthesis, UMP => UDP/UTP,CDP/CTP (module M00052, complete in this genome)
Step 1: UMP <=> UDP. ATP + UMP <=> ADP + UDP (R00158, EC 2.7.4.22). Catalysed by uridylate kinase: WV31_07125.
Step 2: UDP <=> UTP. ATP + UDP <=> ADP + UTP (R00156, EC 2.7.4.6). Catalysed by nucleoside-diphosphate kinase: WV31_01150.
Step 3: UTP => CTP. ATP + UTP + Ammonia <=> ADP + Orthophosphate + CTP (R00571, EC 6.3.4.2). Catalysed by CTP synthase: WV31_09085. Alternatively: ATP + UTP + L-Glutamine + H2O <=> ADP + Orthophosphate + CTP + L-Glutamate (R00573, EC 6.3.4.2). Catalysed by CTP synthase: WV31_09085.
Step 4: CTP <=> CDP. ATP + CDP <=> ADP + CTP (R00570, EC 2.7.4.6). Catalysed by nucleoside-diphosphate kinase: WV31_01150.

## Adenine ribonucleotide biosynthesis, IMP => ADP,ATP (module M00049, complete in this genome)
Step 1: IMP => N6-(1,2-Dicarboxyethyl)-AMP. GTP + IMP + L-Aspartate <=> GDP + Orthophosphate + N6-(1,2-Dicarboxyethyl)-AMP (R01135, EC 6.3.4.4). Catalysed by adenylosuccinate synthase: WV31_05310.
Step 2: N6-(1,2-Dicarboxyethyl)-AMP => AMP. N6-(1,2-Dicarboxyethyl)-AMP <=> Fumarate + AMP (R01083, EC 4.3.2.2). Catalysed by adenylosuccinate lyase: WV31_18665.
Step 3: AMP <=> ADP. ATP + AMP <=> 2 ADP (R00127, EC 2.7.4.3). Catalysed by adenylate kinase: WV31_18330.
Step 4: ADP <=> ATP. ATP + NDP <=> ADP + Nucleoside triphosphate (R00331, EC 2.7.4.6). Catalysed by nucleoside-diphosphate kinase: WV31_01150.

## Deoxyribonucleotide biosynthesis, ADP/GDP/CDP/UDP => dATP/dGTP/dCTP/dUTP (module M00053, partly present)
Step 1: ADP => dADP. dADP + Thioredoxin disulfide + H2O <=> Thioredoxin + ADP (R02017, EC 1.17.4.1). Catalysed by ribonucleoside-diphosphate reductase alpha chain: WV31_08855, WV31_12055.
Step 2: dADP <=> dATP. ATP + dADP <=> ADP + dATP (R01137, EC 2.7.4.6). Catalysed by nucleoside-diphosphate kinase: WV31_01150.
Step 3: New starting compound: GDP => dGDP. dGDP + Thioredoxin disulfide + H2O <=> GDP + Thioredoxin (R02019, EC 1.17.4.1). Catalysed by ribonucleoside-diphosphate reductase alpha chain: WV31_08855, WV31_12055.
Step 4: dGDP <=> dGTP. ATP + dGDP <=> ADP + dGTP (R01857, EC 2.7.4.6). Catalysed by nucleoside-diphosphate kinase: WV31_01150.
Step 5: New starting compound: CDP => dCDP. dCDP + Thioredoxin disulfide + H2O <=> Thioredoxin + CDP (R02024, EC 1.17.4.1). Catalysed by ribonucleoside-diphosphate reductase alpha chain: WV31_08855, WV31_12055.
Step 6: dCDP <=> dCTP. ATP + dCDP <=> ADP + dCTP (R02326, EC 2.7.4.6). Catalysed by nucleoside-diphosphate kinase: WV31_01150.
Step 7: New starting compound: UDP <=> dUDP. dUDP + Thioredoxin disulfide + H2O <=> Thioredoxin + UDP (R02018, EC 1.17.4.1). Catalysed by ribonucleoside-diphosphate reductase alpha chain: WV31_08855, WV31_12055.
Step 8: dUDP <=> dUTP. ATP + dUDP <=> ADP + dUTP (R02331, EC 2.7.4.6). Catalysed by nucleoside-diphosphate kinase: WV31_01150.

## Pyrimidine deoxyribonucleotide biosynthesis, UDP => dTTP (module M00938, partly present)
Step 1: UDP <=> dUDP. Reaction R02018 (WV31_08855, WV31_12055), as in step 7 of module M00053.
Step 2: dUDP <=> dUTP. Reaction R02331 (WV31_01150), as in step 8 of module M00053.
Step 3: dUTP => dUMP. dUTP + H2O <=> dUMP + Diphosphate (R02100, EC 3.6.1.23). Catalysed by dUTP diphosphatase: WV31_13955.
Step 4: dUMP => dTMP. dUMP + 5,10-Methylenetetrahydrofolate <=> Dihydrofolate + dTMP (R02101, EC 2.1.1.45). Catalysed by thymidylate synthase: WV31_17510.
Step 5: dTMP => dTDP. ATP + dTMP <=> ADP + dTDP (R02094, EC 2.7.4.9). Catalysed by dTMP kinase: WV31_07270.
Step 6: dTDP <=> dTTP. ATP + dTDP <=> ADP + dTTP (R02093, EC 2.7.4.6). Catalysed by nucleoside-diphosphate kinase: WV31_01150.

## Adenine ribonucleotide degradation, AMP => Urate (module M00958, partly present)
Step 1: AMP => IMP. Reaction R00181. No gene is listed for this step.
Step 2: IMP => Inosine. IMP + H2O <=> Inosine + Orthophosphate (R01126, EC 3.1.3.5). Catalysed by 5'/3'-nucleotidase: WV31_06885.
Step 3: From the substrate of step 1: AMP => Adenosine. AMP + H2O <=> Adenosine + Orthophosphate (R00183, EC 3.1.3.5). Catalysed by 5'/3'-nucleotidase: WV31_06885.
Step 4: Adenosine => Inosine. Adenosine + H2O <=> Inosine + Ammonia (R01560, EC 3.5.4.4). Catalysed by purine-nucleoside/S-methyl-5'-thioadenosine phosphorylase / adenosine deaminase: WV31_03550.
Step 5: Inosine <=> Hypoxanthine. Inosine + Orthophosphate <=> Hypoxanthine + alpha-D-Ribose 1-phosphate (R01863, EC 2.4.2.1). Catalysed by purine-nucleoside/S-methyl-5'-thioadenosine phosphorylase / adenosine deaminase: WV31_03550.
Step 6: Hypoxanthine => Xanthine. Reaction R01768 or R01769. No gene is listed for this step.
Step 7: Xanthine => Urate. Reaction R02103 or R02107. No gene is listed for this step.

## Guanine ribonucleotide degradation, GMP => Urate (module M00959, partly present)
Step 1: GMP => Guanosine. GMP + H2O <=> Guanosine + Orthophosphate (R01227, EC 3.1.3.5). Catalysed by 5'/3'-nucleotidase: WV31_06885.
Step 2: Guanosine <=> Guanine. Guanosine + Orthophosphate <=> Guanine + alpha-D-Ribose 1-phosphate (R02147, EC 2.4.2.1). Catalysed by purine-nucleoside/S-methyl-5'-thioadenosine phosphorylase / adenosine deaminase: WV31_03550.
Step 3: Guanine => Xanthine. Reaction R01676. No gene is listed for this step.
Step 4: Xanthine => Urate. Reaction R02103 or R02107. No gene is listed for this step.

## Further reactions
* Adenine <=> AMP. AMP + Diphosphate <=> Adenine + 5-Phospho-alpha-D-ribose 1-diphosphate (R00190, EC 2.4.2.7). Catalysed by adenine phosphoribosyltransferase: WV31_09550.
* dGTP => Deoxyguanosine. dGTP + H2O <=> Deoxyguanosine + Triphosphate (R01856, EC 3.1.5.1). Catalysed by dGTPase: WV31_06815.
* dGMP => Deoxyguanosine. dGMP + H2O <=> Deoxyguanosine + Orthophosphate (R01968, EC 3.1.3.5, 3.1.3.89). Catalysed by 5'/3'-nucleotidase: WV31_06885; 5'-nucleotidase: WV31_12665.
* Guanine => GMP. GMP + Diphosphate <=> Guanine + 5-Phospho-alpha-D-ribose 1-diphosphate (R01229, EC 2.4.2.22). Catalysed by xanthine phosphoribosyltransferase: WV31_11535.
* dGMP <=> dGDP. ATP + dGMP <=> ADP + dGDP (R02090, EC 2.7.4.8). Catalysed by guanylate kinase: WV31_01515.
* UMP => Uridine. UMP + H2O <=> Uridine + Orthophosphate (R00963, EC 3.1.3.5). Catalysed by 5'/3'-nucleotidase: WV31_06885.
* CMP => Cytidine. CMP + H2O <=> Cytidine + Orthophosphate (R00511, EC 3.1.3.5). Catalysed by 5'/3'-nucleotidase: WV31_06885.
* CMP <=> CDP. ATP + CMP <=> ADP + CDP (R00512, EC 2.7.4.25). Catalysed by CMP/dCMP kinase: WV31_11345.
* dCMP => dUMP. dCMP + H2O <=> dUMP + Ammonia (R01663, EC 3.5.4.12). Catalysed by dCMP deaminase: WV31_05770.
* dUMP => dUDP. ATP + dUMP <=> ADP + dUDP (R02098, EC 2.7.4.9). Catalysed by dTMP kinase: WV31_07270.
* dUMP => Deoxyuridine. dUMP + H2O <=> Deoxyuridine + Orthophosphate (R02102, EC 3.1.3.5, 3.1.3.89). Catalysed by 5'/3'-nucleotidase: WV31_06885; 5'-nucleotidase: WV31_12665.
* dCMP => Deoxycytidine. dCMP + H2O <=> Deoxycytidine + Orthophosphate (R01664, EC 3.1.3.5, 3.1.3.89). Catalysed by 5'/3'-nucleotidase: WV31_06885; 5'-nucleotidase: WV31_12665.
* dCMP <=> dCDP. ATP + dCMP <=> ADP + dCDP (R01665, EC 2.7.4.25). Catalysed by CMP/dCMP kinase: WV31_11345.
* dCTP => dUTP. dCTP + H2O <=> dUTP + Ammonia (R02325, EC 3.5.4.13). Catalysed by dCTP deaminase: dcd (WV31_05610).
* dTMP => Thymidine. dTMP + H2O <=> Thymidine + Orthophosphate (R01569, EC 3.1.3.5, 3.1.3.89). Catalysed by 5'/3'-nucleotidase: WV31_06885; 5'-nucleotidase: WV31_12665.
* dTTP => dTMP. dTTP + H2O <=> dTMP + Diphosphate (R11323, EC 3.6.1.9, 3.6.1.-). Catalysed by nucleoside triphosphate diphosphatase: WV31_07500; nucleoside triphosphate pyrophosphatase: WV31_00105, WV31_12495.
* Adenosine <=> Adenine. Adenosine + Orthophosphate <=> Adenine + alpha-D-Ribose 1-phosphate (R01561, EC 2.4.2.1). Catalysed by purine-nucleoside/S-methyl-5'-thioadenosine phosphorylase / adenosine deaminase: WV31_03550.
* Xanthine => Xanthosine 5'-phosphate. Xanthosine 5'-phosphate + Diphosphate <=> Xanthine + 5-Phospho-alpha-D-ribose 1-diphosphate (R02142, EC 2.4.2.22). Catalysed by xanthine phosphoribosyltransferase: WV31_11535.
* Xanthosine 5'-phosphate => Xanthosine. Xanthosine 5'-phosphate + H2O <=> Xanthosine + Orthophosphate (R02719, EC 3.1.3.5). Catalysed by 5'/3'-nucleotidase: WV31_06885.
* ATP => AMP. ATP + H2O <=> AMP + Diphosphate (R00087, EC 3.6.1.9). Catalysed by nucleoside triphosphate diphosphatase: WV31_07500.
* GTP => GMP. GTP + H2O <=> GMP + Diphosphate (R00426, EC 3.6.1.9). Catalysed by nucleoside triphosphate diphosphatase: WV31_07500.
* UTP => UMP. UTP + H2O <=> UMP + Diphosphate (R00662, EC 3.6.1.9, 3.6.1.-). Catalysed by nucleoside triphosphate diphosphatase: WV31_07500; nucleoside triphosphate pyrophosphatase: WV31_00105, WV31_12495.
* CTP => CMP. CTP + H2O <=> CMP + Diphosphate (R00515, EC 3.6.1.9, 3.6.1.-). Catalysed by nucleoside triphosphate diphosphatase: WV31_07500; nucleoside triphosphate pyrophosphatase: WV31_00105, WV31_12495.
* XTP => Xanthosine 5'-phosphate. XTP + H2O <=> Xanthosine 5'-phosphate + Diphosphate (R02720, EC 3.6.1.66). Catalysed by XTP/dITP diphosphohydrolase: WV31_12320.
* dIDP <=> dITP. ATP + dIDP <=> ADP + dITP (R03530, EC 2.7.4.6). Catalysed by nucleoside-diphosphate kinase: WV31_01150.
* dITP => 2'-Deoxyinosine 5'-phosphate. dITP + H2O <=> 2'-Deoxyinosine 5'-phosphate + Diphosphate (R03531, EC 3.6.1.66). Catalysed by XTP/dITP diphosphohydrolase: WV31_12320.
* 2'-Deoxyinosine 5'-phosphate => Deoxyinosine. 2'-Deoxyinosine 5'-phosphate + H2O <=> Deoxyinosine + Orthophosphate (R12958, EC 3.1.3.5, 3.1.3.89). Catalysed by 5'/3'-nucleotidase: WV31_06885; 5'-nucleotidase: WV31_12665.
* IDP <=> ITP. ATP + IDP <=> ADP + ITP (R00722, EC 2.7.4.6). Catalysed by nucleoside-diphosphate kinase: WV31_01150.
* dAMP <=> dADP. ATP + dAMP <=> ADP + dADP (R01547, EC 2.7.4.3). Catalysed by adenylate kinase: WV31_18330.
* dAMP => Deoxyadenosine. dAMP + H2O <=> Deoxyadenosine + Orthophosphate (R02088, EC 3.1.3.5, 3.1.3.89). Catalysed by 5'/3'-nucleotidase: WV31_06885; 5'-nucleotidase: WV31_12665.

## Modules complete in this genome
* Adenine ribonucleotide biosynthesis, IMP => ADP,ATP (M00049)
* Guanine ribonucleotide biosynthesis, IMP => GDP,GTP (M00050)
* Pyrimidine ribonucleotide biosynthesis, UMP => UDP/UTP,CDP/CTP (M00052)
